Methionine Metabolism in Enterobacter hormaechei subsp steigerwaltii DSM 16691
Subsystem of EMBL GEMs Enterobacter hormaechei subsp steigerwaltii DSM 16691, a genome-scale metabolic model of Enterobacter hormaechei subsp steigerwaltii DSM 16691. It holds 17 reactions and 18 genes.
The model file names no subsystems; reactions are grouped by the subsystem or pathway that their identifiers have in BiGG, VMH, KEGG or MetaCyc, so a group may be only a fragment of its pathway.

reaction | equation | compartment | EC | gene rule | PMID
HSST: Homoserine O-succinyltransferase | L-Homoserine + Succinyl-CoA => CoA + O-Succinyl-L-homoserine | cytosol | 2.3.1.46 | WP_017382604.1 | -
SHSL1: O-succinylhomoserine lyase (L-cysteine) | L-Cysteine + O-Succinyl-L-homoserine => L-Cystathionine + H+ + Succinate | cytosol | 2.5.1.48 | WP_017383102.1 | -
CYSTGL: Cystathionine g lyase | L-Cystathionine + H2O => 2-Oxobutanoate + L-Cysteine + Ammonium | cytosol | 4.4.1.1 | WP_017693564.1 | -
CYSTL: Cystathionine b-lyase | L-Cystathionine + H2O => L-Homocysteine + Ammonium + Pyruvate | cytosol | 4.4.1.8 | WP_003862484.1 or WP_033487087.1 | -
CYSTS: Cystathionine beta synthase | L-Homocysteine + L-Serine => L-Cystathionine + H2O | cytosol | 4.2.1.22 | WP_032670056.1 | -
HCYSMT: Homocysteine S-methyltransferase | S-Adenosyl-L-methionine + L-Homocysteine => S-Adenosyl-L-homocysteine + H+ + L-Methionine | cytosol | 2.1.1.10 | WP_033487724.1 | -
AHCYSNS: S-adenosylhomocysteine nucleosidase | S-Adenosyl-L-homocysteine + H2O => Adenine + S-Ribosyl-L-homocysteine | cytosol | 3.2.2.9 | WP_033486484.1 or WP_033486485.1 | -
RHCCE: S-ribosylhomocysteine cleavage enzyme | S-Ribosyl-L-homocysteine => 4,5-dihydroxy-2,3-pentanedione + L-Homocysteine | cytosol | 4.4.1.21 | WP_017382778.1 | -
DHPTDCs2: 4,5-dihydroxy-2,3-pentanedione cyclization (spontaneous) | 4,5-dihydroxy-2,3-pentanedione => (2R,4S)-2-methyl-2,4-dihydroxydihydrofuran-3-one | cytosol | - | none (spontaneous) | -
MTHTHFSs: (2R,4S)-2-methyl-2,3,3,4-tetrahydroxytetrahydrofuran synthesis (spontaneous) | H2O + (2R,4S)-2-methyl-2,4-dihydroxydihydrofuran-3-one => (2R,4S)-2-methyl-2,3,3,4-tetrahydroxytetrahydrofuran | cytosol | - | none (spontaneous) | -
HCYSMT2: Homocysteine Methyltransferase | L-Homocysteine + S-Methyl-L-methionine => H+ + 2 L-Methionine | cytosol | 2.1.1.10 | WP_033487724.1 | -
METAT: Methionine adenosyltransferase | ATP + H2O + L-Methionine => S-Adenosyl-L-methionine + Phosphate + Diphosphate | cytosol | 2.5.1.6 | metK | -
CYTOM: Cytosine 5 methyltransferase | S-Adenosyl-L-methionine + Cytosine <=> S-Adenosyl-L-homocysteine + H+ + 5-Methylcytosine | cytosol | 2.1.1.37 | - | -
METS: Methionine synthase | 5-Methyltetrahydrofolate + L-Homocysteine => H+ + L-Methionine + 5,6,7,8-Tetrahydrofolate | cytosol | 2.1.1.13 | WP_033486952.1 or WP_063847985.1 | -
METS_1: METS | 5-Methyltetrahydrofolate + L-Homocysteine => L-Methionine + 5,6,7,8-Tetrahydrofolate | cytosol | 2.1.1.13 | WP_033486952.1 or WP_063847985.1 | -
METSOXR1: L-methionine-S-oxide reductase | L-Methionine Sulfoxide + Reduced thioredoxin => H2O + L-Methionine + Oxidized thioredoxin | cytosol | 1.8.4.14 | (WP_003860733.1 and msrA) or (WP_003860733.1 and WP_044488942.1) or (msrA and trxA) or (trxA and WP_044488942.1) | -
METSOXR2: L-methionine-R-sulfoxide reductase | L-methionine-R-sulfoxide + Reduced thioredoxin => H2O + L-Methionine + Oxidized thioredoxin | cytosol | 1.8.4.14 | (WP_003857865.1 and WP_003860733.1) or (WP_003857865.1 and trxA) | -